Pathway: DNA replication - Methanobacterium sp. MZ-A1
KEGG pathway metn03030
Organism: Methanobacterium sp. MZ-A1 (Prokaryotes > Archaea > Methanobacteriota > Methanobacterium)
Genes are placed on KEGG's reference pathway by orthology. The organism may not use every step.
Class: Genetic Information Processing > Replication and repair

[Genes]
- BK008_07760: hypothetical protein [K02316; EC 2.7.7.101]
- BK008_06465: ribonuclease HII [K03470; EC 3.1.26.4]
- BK008_03495: DNA polymerase [K02319; EC 2.7.7.7]
- BK008_04220: DNA polymerase [K02319; EC 2.7.7.7]
- BK008_08755: hypothetical protein [K02319; EC 2.7.7.7]
- BK008_05135: DNA polymerase II [K02323; EC 2.7.7.7]
- BK008_05815: DNA polymerase II large subunit [K02322; EC 2.7.7.7]
- BK008_02005: AAA family ATPase [K10726; EC 5.6.2.3]
- BK008_10545: DNA primase [K02683; EC 2.7.7.102]
- BK008_10540: DNA primase [K18882]
- BK008_04660: replication protein
- BK008_04440: proliferating cell nuclear antigen (pcna) [K04802]
- rfc (BK008_01240): replication factor [K04801]
